1407462.3 (emmamglass/PATHGENN): Methane metabolism
Organism: Helicobacter pylori BM012A
5 reactions and 5 genes.
The model file names no subsystems; reactions are grouped by the subsystem or pathway that their identifiers have in BiGG, VMH, KEGG or MetaCyc, so a group may be only a fragment of its pathway.
The model names genes by KEGG entries, such as geb:GM18_3695. These are probably homologs, not this organism's own genes.

- NADP + Formate => NADPH + CO2 in the cytosol. Formate dehydrogenase (NADP+) (EC 1.17.1.10, 1.2.1.43), encoded by geb:GM18_3695.
- H4MPT + L-Serine <=> 5,10-Methylenetetrahydromethanopterin + H2O + Glycine in the cytosol. 5,10-methylenetetrahydromethanopterin:glycine hydroxymethyltransferase (EC 2.1.2.-, 2.1.2.1), encoded by heb:U063_0525.
- Coenzyme F420 + H+ + H2 <=> Reduced coenzyme F420 in the cytosol. Hydrogen:Coenzyme F420 Oxidoreductase (EC 1.12.98.1), encoded by mvo:Mvol_0588.
- Glycerone-phosphate + Glyceraldehyde3-phosphate <=> D-fructose-1,6-bisphosphate in the cytosol. Fructose-Bisphosphate Aldolase, Putative (EC 4.1.2.13), encoded by heb:U063_0514.
- D-fructose-1,6-bisphosphate + H2O <=> Phosphate + D-fructose-6-phosphate in the cytosol. Fructose-1,6-Bisphosphatase, Putative / D-Fructose-1,6-Bisphosphate 1-Phosphohydrolase, Putative / Fbpase, Putative (EC 3.1.3.11), encoded by heb:U063_1571.

Genes: heb:U063_1571, geb:GM18_3695, heb:U063_0525, mvo:Mvol_0588, heb:U063_0514